Path2Models BMID000000142246: Amino sugar and nucleotide sugar metabolism
Organism: Bibersteinia trehalosi USDA-ARS-USMARC-192
30 reactions and 30 genes.
The model assigns no subsystems; reactions are grouped by the KEGG pathway of their KEGG reaction, so a group may be only a fragment of its pathway. Arrows are two-way because the pipeline did not curate directions.

- UDP-D-glucose(2-) <-> UDP-alpha-D-galactose in the intracellular. UDP-glucose 4-epimerase (EC 5.1.3.2), encoded by WQG_6130. KEGG R00291.
- H2O + UDP-N-acetyl-alpha-D-glucosamine(2-) <-> H(+) + UDP + N-acetyl-alpha-D-mannosamine in the intracellular. UDP-N-acetyl-D-glucosamine 2-epimerase (EC 3.2.1.-, 3.2.1.183, 5.1.3.14), encoded by WQG_19950. KEGG R00414.
- H(+) + N-acetyl-D-mannosamine-6-phosphate + ADP <-> ATP + N-acetyl-alpha-D-mannosamine in the intracellular. ATP:N-acyl-D-mannosamine 6-phosphotransferase (EC 2.7.1.59, 2.7.1.60), encoded by WQG_19080. KEGG R02705.
- pyruvate + N-acetyl-alpha-D-mannosamine <-> N-acetylneuraminate in the intracellular. D-Mannitol:NAD+ 2-oxidoreductase (EC 4.1.3.3), encoded by WQG_9600. KEGG R01811.
- H(+) + diphosphate(3-) + CMP-N-acetyl-beta-neuraminate <-> N-acetylneuraminate + CTP(3-) in the intracellular. CTP:N-acetylneuraminate cytidylyltransferase (EC 2.7.7.43), encoded by WQG_15700. KEGG R01117.
- H(+) + diphosphate(3-) + CMP-N-glycoloyl-beta-neuraminate(2-) <-> N-glycoloylneuraminate + CTP(3-) in the intracellular. CTP:N-glycoloylneuraminate cytidylyltransferase (EC 2.7.7.43), encoded by WQG_15700. KEGG R04215.
- H2O + N-acetyl-D-glucosamine 6-phosphate <-> acetate + 2-ammonio-2-deoxy-D-glucopyranose 6-phosphate(1-) in the intracellular. N-Acetyl-D-glucosamine-6-phosphate amidohydrolase (EC 3.5.1.25), encoded by WQG_19870. KEGG R02059.
- L-glutamine zwitterion + beta-D-fructofuranose 6-phosphate(2-) <-> 2-ammonio-2-deoxy-D-glucopyranose 6-phosphate(1-) + L-glutamate in the intracellular. L-glutamine:D-fructose-6-phosphate isomerase (deaminating) (EC 2.6.1.16), encoded by WQG_19630 or WQG_13760 or WQG_19860. KEGG R00768.
- H2O + 2-ammonio-2-deoxy-D-glucopyranose 6-phosphate(1-) <-> NH4(+) + beta-D-fructofuranose 6-phosphate(2-) in the intracellular. D-glucosamine-6-phosphate aminohydrolase (ketol isomerizing) (EC 3.5.99.6), encoded by WQG_19860 or WQG_13760 or WQG_19630. KEGG R00765.
- beta-D-fructofuranose 6-phosphate(2-) <-> alpha-D-glucose 6-phosphate(2-) in the intracellular. alpha-D-Glucose 6-phosphate ketol-isomerase (EC 5.3.1.9), encoded by WQG_17850. KEGG R02740.
- 2 H(+) + alpha-D-glucose 6-phosphate(2-) + Protein histidine <-> D-glucopyranose + Protein N(pi)-phospho-L-histidine in the intracellular. Protein-N(pai)-phosphohistidine:sugar N(pai)-phosphotransferase (EC 2.7.1.69), encoded by WQG_19510 or WQG_620. KEGG R02738.
- 2 H(+) + D-mannopyranose 6-phosphate(2-) + Protein histidine <-> D-mannopyranose + Protein N(pi)-phospho-L-histidine in the intracellular. Protein-N(pai)-phosphohistidine:sugar N(pai)-phosphotransferase (EC 2.7.1.69), encoded by WQG_1730 or WQG_1740 or WQG_1750 or WQG_19720 or WQG_19730 or WQG_19740. KEGG R02630.
- 2 H(+) + N-acetyl-beta-muramate 6-phosphate + Protein histidine <-> N-acetylmuramate + Protein N(pi)-phospho-L-histidine in the intracellular. Protein-N(pai)-phosphohistidine:sugar N(pai)-phosphotransferase (EC 2.7.1.69), encoded by WQG_19510. KEGG R08559.
- H(+) + D-mannopyranose 6-phosphate(2-) + ADP <-> D-mannopyranose + ATP in the intracellular. ATP:D-mannose 6-phosphotransferase (EC 2.7.1.1, 2.7.1.7), encoded by WQG_1730 or WQG_1740 or WQG_1750 or WQG_19720 or WQG_19730 or WQG_19740. KEGG R01326.
- H(+) + ADP + beta-D-fructofuranose 6-phosphate(2-) <-> beta-D-fructofuranose + ATP in the intracellular. ATP:D-fructose 6-phosphotransferase (EC 2.7.1.1, 2.7.1.4), encoded by WQG_19380. KEGG R00760, R00867.
- beta-D-fructofuranose 6-phosphate(2-) <-> D-mannopyranose 6-phosphate(2-) in the intracellular. D-mannose-6-phosphate aldose-ketose-isomerase (EC 5.3.1.8), encoded by WQG_19700. KEGG R00772, R01819.
- alpha-D-glucosamine 1-phosphate(1-) <-> 2-ammonio-2-deoxy-D-glucopyranose 6-phosphate(1-) in the intracellular. D-Glucosamine 1-phosphate 1,6-phosphomutase (EC 5.4.2.10, 5.4.2.2), encoded by WQG_3850. KEGG R02060.
- H(+) + CoA + N-acetyl-D-glucosamine 6-phosphate <-> acetyl-CoA(4-) + 2-ammonio-2-deoxy-D-glucopyranose 6-phosphate(1-) in the intracellular. acetyl-CoA:D-glucosamine-6-phosphate N-acetyltransferase (EC 2.3.1.4), encoded by WQG_19870. KEGG R02058.
- H(+) + CoA + N-acetyl-alpha-D-glucosamine 1-phosphate(2-) <-> acetyl-CoA(4-) + alpha-D-glucosamine 1-phosphate(1-) in the intracellular. Acetyl-CoA:D-glucosamine-1-phosphate N-acetyltransferase (EC 2.3.1.157), encoded by WQG_11880. KEGG R05332.
- UDP-N-acetyl-alpha-D-glucosamine(2-) <-> UDP-N-acetyl-alpha-D-mannosamine in the intracellular. UDP-N-acetyl-D-glucosamine 2-epimerase (EC 5.1.3.14), encoded by WQG_19950. KEGG R00420.
- H2O + 2 NAD(+) + UDP-N-acetyl-alpha-D-mannosamine <-> 3 H(+) + 2 NADH(2-) + UDP-N-acetyl-alpha-D-mannosaminouronate in the intracellular. UDP-N-acetyl-D-mannosamine:NAD+ 1-oxidoreductase (EC 1.1.1.336), encoded by WQG_19960. KEGG R03317.
- H(+) + NADH(2-) + UDP-N-acetyl-3-O-(1-carboxylatovinyl)-alpha-D-glucosamine <-> UDP-N-acetyl-alpha-D-muramate + NAD(+) in the intracellular. UDP-N-acetylmuramate:NADP+ oxidoreductase (EC 1.1.1.158), encoded by WQG_2570. KEGG R03191.
- H(+) + UDP-N-acetyl-3-O-(1-carboxylatovinyl)-alpha-D-glucosamine + NADPH <-> NADP(+) + UDP-N-acetyl-alpha-D-muramate in the intracellular. UDP-N-acetylmuramate:NADP+ oxidoreductase (EC 1.1.1.158), encoded by WQG_2570. KEGG R03192.
- UDP-N-acetyl-alpha-D-glucosamine(2-) + phosphoenolpyruvate <-> UDP-N-acetyl-3-O-(1-carboxylatovinyl)-alpha-D-glucosamine + phosphate in the intracellular. Phosphoenolpyruvate:UDP-N-acetyl-D-glucosamine 1-carboxyvinyl-transferase (EC 2.5.1.7), encoded by WQG_16760. KEGG R00660.
- N-acetyl-D-glucosamine 6-phosphate <-> N-acetyl-D-mannosamine-6-phosphate in the intracellular. N-Acetyl-D-glucosamine 6-phosphate 2-epimerase (EC 5.1.3.9), encoded by WQG_19070. KEGG R02087.
- (R)-lactate + N-acetyl-D-glucosamine 6-phosphate <-> N-acetyl-beta-muramate 6-phosphate + H2O in the intracellular. N-acetylmuramate 6-phosphate hydro-lyase (N-acetyl-D-glucosamine 6-phosphate forming) (EC 4.2.1.126), encoded by WQG_13110. KEGG R08555.
- N,N'-diacetylchitobiose + H2O <-> 2 N-acetyl-D-glucosamine in the intracellular. chitobiose N-acetylglucosaminohydrolase (EC 3.2.1.52), encoded by WQG_8370. KEGG R00022, R06141.
- H(+) + diphosphate(3-) + UDP-D-glucose(2-) <-> H(+) + UTP (3-) + alpha-D-glucose 1-phosphate(2-) in the intracellular. UTP:alpha-D-glucose-1-phosphate uridylyltransferase (EC 2.7.7.9), encoded by WQG_11310. KEGG R00289.
- H(+) + ATP + alpha-D-glucose 1-phosphate(2-) <-> diphosphate(3-) + ADP-D-glucose in the intracellular. ATP:alpha-D-glucose-1-phosphate adenylyltransferase (EC 2.7.7.27), encoded by WQG_12310. KEGG R00948.
- H(+) + diphosphate(3-) + UDP-N-acetyl-alpha-D-glucosamine(2-) <-> H(+) + UTP (3-) + N-acetyl-alpha-D-glucosamine 1-phosphate(2-) in the intracellular. UTP:N-acetyl-alpha-D-glucosamine-1-phosphate uridylyltransferase (EC 2.7.7.23), encoded by WQG_11880. KEGG R00416.